glutathione-mediated detoxification II in an organism or community that the file does not name
Subsystem of filtered-Reactions.tbl (DriesClose/Validation-PaRMMoSaHN), a genome-scale metabolic model of an organism or community that the file does not name. It holds 7 reactions and 4 genes.

1. L-Cysteine hydrogen-sulfide-lyase (deaminating; pyruvate-forming), EC 4.4.1.1, 4.2.1.15
   H2O + L-Cysteine → H+ + Pyruvate + NH3 + H2S  (cytosol)
   Genes: BCPNCO_00570 or BCPNCO_02180 or BCPNCO_02185 or BCPNCO_04915

2. L-Cystine L-Cysteine-lyase (deaminating), EC 4.4.1.1, 4.2.1.15
   H2O + L-Cystine ⇌ Pyruvate + NH3 + Thiocysteine  (cytosol)
   Genes: BCPNCO_00570 or BCPNCO_02180 or BCPNCO_02185 or BCPNCO_04915

3. Cystathionine L-homocysteine-lyase (deaminating), EC 4.4.1.13, 4.4.1.6, 4.4.1.8
   H2O + Cystathionine → Pyruvate + NH3 + Homocysteine  (cytosol)
   Genes: BCPNCO_04915

4. Selenocystathionine L-homocysteine-lyase (deaminating), EC 4.4.1.13, 4.4.1.6, 4.4.1.8
   H2O + Selenocystathionine → Pyruvate + NH3 + Selenohomocysteine  (cytosol)
   Genes: BCPNCO_04915

5. S-Alkyl-L-cysteine alkylthiol-lyase (deaminating), EC 4.4.1.13, 4.4.1.6, 4.4.1.8
   H2O + H+ + S-Alkyl-L-cysteine → Pyruvate + NH3 + Alkyl thiol  (cytosol)
   Genes: BCPNCO_04915

6. RS-CH2-CH(NH3+)COO- thiol-lyase (deaminating), EC 4.4.1.13, 4.4.1.6, 4.4.1.8
   H2O + H+ + S-Aryl-L-cysteine → Pyruvate + NH3 + RSH  (cytosol)
   Genes: BCPNCO_04915

7. L-cystathionine L-homocysteine-lyase (deaminating; pyruvate-forming), EC 4.4.1.13, 4.4.1.6, 4.4.1.8
   H2O + (2R)-2-azaniumyl-4-{[(2R)-2-azaniumyl-2-carboxylatoethyl]sulfanyl}butanoate → Pyruvate + NH3 + Homocysteine  (cytosol)
   Genes: BCPNCO_04915

Genes: BCPNCO_00570, BCPNCO_02180, BCPNCO_02185, BCPNCO_04915